# Lysine biosynthesis - Listeria monocytogenes SLCC5850 (serotype 1/2a)
KEGG pathway lmoc00300
Organism: Listeria monocytogenes SLCC5850 (serotype 1/2a) (Prokaryotes > Bacteria > Bacilli > Listeria)
Genes are placed on KEGG's reference pathway by orthology. The organism may not use every step.
Class: Metabolism > Amino acid metabolism

## Lysine biosynthesis, acetyl-DAP pathway, aspartate => lysine (module M00525, complete in this genome)
1. L-Aspartate => 4-Phospho-L-aspartate. ATP + L-Aspartate <=> ADP + 4-Phospho-L-aspartate (R00480, EC 2.7.2.4). Catalysed by aspartate kinase: LMOSLCC5850_1225, dapG (LMOSLCC5850_1495), LMOSLCC5850_2379.
2. 4-Phospho-L-aspartate => L-Aspartate 4-semialdehyde. L-Aspartate 4-semialdehyde + Orthophosphate + NADP+ <=> 4-Phospho-L-aspartate + NADPH + H+ (R02291, EC 1.2.1.11). Catalysed by aspartate-semialdehyde dehydrogenase: asd (LMOSLCC5850_1496).
3. L-Aspartate 4-semialdehyde => (2S,4S)-4-Hydroxy-2,3,4,5-tetrahydrodipicolinate. L-Aspartate 4-semialdehyde + Pyruvate <=> (2S,4S)-4-Hydroxy-2,3,4,5-tetrahydrodipicolinate + H2O (R10147, EC 4.3.3.7). Catalysed by 4-hydroxy-tetrahydrodipicolinate synthase: dapA (LMOSLCC5850_1494).
4. (2S,4S)-4-Hydroxy-2,3,4,5-tetrahydrodipicolinate => 2,3,4,5-Tetrahydrodipicolinate. 2,3,4,5-Tetrahydrodipicolinate + NAD+ + H2O <=> (2S,4S)-4-Hydroxy-2,3,4,5-tetrahydrodipicolinate + NADH + H+ (R04198, EC 1.17.1.8). Catalysed by 4-hydroxy-tetrahydrodipicolinate reductase: dapB (LMOSLCC5850_1969). Alternatively: 2,3,4,5-Tetrahydrodipicolinate + NADP+ + H2O <=> (2S,4S)-4-Hydroxy-2,3,4,5-tetrahydrodipicolinate + NADPH + H+ (R04199, EC 1.17.1.8). Catalysed by 4-hydroxy-tetrahydrodipicolinate reductase: dapB.
5. 2,3,4,5-Tetrahydrodipicolinate => N-Acetyl-L-2-amino-6-oxopimelate. 2,3,4,5-Tetrahydrodipicolinate + Acetyl-CoA + H2O <=> N-Acetyl-L-2-amino-6-oxopimelate + CoA (R04364, EC 2.3.1.89). Catalysed by tetrahydrodipicolinate N-acetyltransferase: LMOSLCC5850_1017.
6. N-Acetyl-L-2-amino-6-oxopimelate => N6-Acetyl-LL-2,6-diaminoheptanedioate. N6-Acetyl-LL-2,6-diaminoheptanedioate + 2-Oxoglutarate <=> N-Acetyl-L-2-amino-6-oxopimelate + L-Glutamate (R04467, EC 2.6.1.-). Catalysed by aminotransferase: LMOSLCC5850_1012.
7. N6-Acetyl-LL-2,6-diaminoheptanedioate <=> LL-2,6-Diaminoheptanedioate. N6-Acetyl-LL-2,6-diaminoheptanedioate + H2O <=> Acetate + LL-2,6-Diaminoheptanedioate (R02733, EC 3.5.1.47). Catalysed by N-acetyldiaminopimelate deacetylase: LMOSLCC5850_1018.
8. LL-2,6-Diaminoheptanedioate <=> meso-2,6-Diaminoheptanedioate (R02735, EC 5.1.1.7). Catalysed by diaminopimelate epimerase: dapF (LMOSLCC5850_2080).
9. meso-2,6-Diaminoheptanedioate => L-Lysine. meso-2,6-Diaminoheptanedioate <=> L-Lysine + CO2 (R00451, EC 4.1.1.20). Catalysed by diaminopimelate decarboxylase: lysA (LMOSLCC5850_2013).

## Lysine biosynthesis, succinyl-DAP pathway, aspartate => lysine (module M00016, partly present)
1. L-Aspartate => 4-Phospho-L-aspartate. Reaction R00480 (LMOSLCC5850_1225, dapG, LMOSLCC5850_2379), as in step 1 of module M00525.
2. 4-Phospho-L-aspartate => L-Aspartate 4-semialdehyde. Reaction R02291 (asd), as in step 2 of module M00525.
3. L-Aspartate 4-semialdehyde => (2S,4S)-4-Hydroxy-2,3,4,5-tetrahydrodipicolinate. Reaction R10147 (dapA), as in step 3 of module M00525.
4. (2S,4S)-4-Hydroxy-2,3,4,5-tetrahydrodipicolinate => 2,3,4,5-Tetrahydrodipicolinate. Reaction R04198 (dapB), as in step 4 of module M00525. Alternatively: Reaction R04199 (dapB), as in step 4 of module M00525.
5. 2,3,4,5-Tetrahydrodipicolinate => N-Succinyl-2-L-amino-6-oxoheptanedioate. Reaction R04365. No gene is listed for this step.
6. N-Succinyl-2-L-amino-6-oxoheptanedioate <=> N-Succinyl-LL-2,6-diaminoheptanedioate. N-Succinyl-LL-2,6-diaminoheptanedioate + 2-Oxoglutarate <=> N-Succinyl-2-L-amino-6-oxoheptanedioate + L-Glutamate (R04475, EC 2.6.1.17). Catalysed by acetylornithine/N-succinyldiaminopimelate aminotransferase: argD (LMOSLCC5850_1653).
7. N-Succinyl-LL-2,6-diaminoheptanedioate => LL-2,6-Diaminoheptanedioate. N-Succinyl-LL-2,6-diaminoheptanedioate + H2O <=> Succinate + LL-2,6-Diaminoheptanedioate (R02734, EC 3.5.1.18). Catalysed by succinyl-diaminopimelate desuccinylase: dapE (LMOSLCC5850_0257), pepV (LMOSLCC5850_1685).
8. LL-2,6-Diaminoheptanedioate <=> meso-2,6-Diaminoheptanedioate. Reaction R02735 (dapF), as in step 8 of module M00525.
9. meso-2,6-Diaminoheptanedioate => L-Lysine. Reaction R00451 (lysA), as in step 9 of module M00525.

## Further reactions
meso-2,6-Diaminoheptanedioate => UDP-N-acetylmuramoyl-L-alanyl-gamma-D-glutamyl-meso-2,6-diaminopimelate. ATP + UDP-N-acetylmuramoyl-L-alanyl-D-glutamate + meso-2,6-Diaminoheptanedioate <=> ADP + Orthophosphate + UDP-N-acetylmuramoyl-L-alanyl-gamma-D-glutamyl-meso-2,6-diaminopimelate (R02788, EC 6.3.2.13). Catalysed by UDP-N-acetylmuramoyl-L-alanyl-D-glutamate--2,6-diaminopimelate ligase: murE (LMOSLCC5850_2100).
UDP-N-acetylmuramoyl-L-alanyl-gamma-D-glutamyl-meso-2,6-diaminopimelate => UDP-N-acetylmuramoyl-L-alanyl-D-glutamyl-6-carboxy-L-lysyl-D-alanyl-D-alanine. ATP + UDP-N-acetylmuramoyl-L-alanyl-gamma-D-glutamyl-meso-2,6-diaminopimelate + D-Alanyl-D-alanine <=> ADP + Orthophosphate + UDP-N-acetylmuramoyl-L-alanyl-D-glutamyl-6-carboxy-L-lysyl-D-alanyl-D-alanine (R04617, EC 6.3.2.10). Catalysed by UDP-N-acetylmuramoyl-tripeptide--D-alanyl-D-alanine ligase: murF (LMOSLCC5850_0855).
L-Homoserine <=> L-Aspartate 4-semialdehyde. L-Homoserine + NAD+ <=> L-Aspartate 4-semialdehyde + NADH + H+ (R01773, EC 1.1.1.3). Catalysed by homoserine dehydrogenase: hom (LMOSLCC5850_2551).
L-Homoserine <=> L-Aspartate 4-semialdehyde. L-Homoserine + NADP+ <=> L-Aspartate 4-semialdehyde + NADPH + H+ (R01775, EC 1.1.1.3). Catalysed by homoserine dehydrogenase: hom.

## Modules complete in this genome
Lysine biosynthesis, acetyl-DAP pathway, aspartate => lysine (M00525)
